faecalibacterium_taiwanense (brovolia/bacmodel): adenosine ribonucleotides de novo biosynthesis
Organism: Faecalibacterium taiwanense
5 reactions and 4 genes.

1. ATP:AMP phosphotransferase, EC 2.7.4.3
   H+ + ATP + AMP <=> 2 ADP  (cytosol)
   Genes: scaffold5_size311984_64

2. IMP:L-aspartate ligase (GDP-forming), EC 6.3.4.4
   GTP + L-Aspartate + IMP => Phosphate + 2 H+ + GDP + Adenylosuccinate  (cytosol)
   Genes: scaffold1_size448814_373 or scaffold8_size144476_97

3. N6-(1,2-dicarboxyethyl)AMP AMP-lyase (fumarate-forming), EC 4.3.2.2
   Adenylosuccinate <=> AMP + Fumarate  (cytosol)
   Genes: scaffold1_size448814_189

4. 1-(5'-Phosphoribosyl)-5-amino-4-(N-succinocarboxamide)-imidazole AMP-lyase, EC 4.3.2.2
   SAICAR <=> H+ + Fumarate + AICAR  (cytosol)
   Genes: scaffold1_size448814_189

5. ATP:dAMP phosphotransferase, EC 2.7.4.3
   H+ + ATP + dAMP <=> ADP + dADP  (cytosol)
   Genes: scaffold5_size311984_64

Genes: scaffold5_size311984_64, scaffold1_size448814_189, scaffold1_size448814_373, scaffold8_size144476_97